Biosynthesis of amino acids - Streptomyces sp. Go40/10
KEGG pathway stgo01230
Organism: Streptomyces sp. Go40/10 (Prokaryotes > Bacteria > Actinomycetota > Streptomyces)
Projected from a reference pathway through KEGG orthologs, so not all of it need apply to this organism.
Only part of this genome's gene assignments is listed here.
Class: Pathway map

Lysine biosynthesis, succinyl-DAP pathway, aspartate => lysine (module M00016, complete in this genome):
1. L-Aspartate => 4-Phospho-L-aspartate. ATP + L-Aspartate <=> ADP + 4-Phospho-L-aspartate (R00480, EC 2.7.2.4). Catalysed by aspartate kinase: KBP30_22280.
2. 4-Phospho-L-aspartate => L-Aspartate 4-semialdehyde. L-Aspartate 4-semialdehyde + Orthophosphate + NADP+ <=> 4-Phospho-L-aspartate + NADPH + H+ (R02291, EC 1.2.1.11). Catalysed by aspartate-semialdehyde dehydrogenase: KBP30_26315.
3. L-Aspartate 4-semialdehyde => (2S,4S)-4-Hydroxy-2,3,4,5-tetrahydrodipicolinate. L-Aspartate 4-semialdehyde + Pyruvate <=> (2S,4S)-4-Hydroxy-2,3,4,5-tetrahydrodipicolinate + H2O (R10147, EC 4.3.3.7). Catalysed by 4-hydroxy-tetrahydrodipicolinate synthase: dapA (KBP30_12270), KBP30_33660.
4. (2S,4S)-4-Hydroxy-2,3,4,5-tetrahydrodipicolinate => 2,3,4,5-Tetrahydrodipicolinate. 2,3,4,5-Tetrahydrodipicolinate + NAD+ + H2O <=> (2S,4S)-4-Hydroxy-2,3,4,5-tetrahydrodipicolinate + NADH + H+ (R04198, EC 1.17.1.8). Catalysed by 4-hydroxy-tetrahydrodipicolinate reductase: dapB (KBP30_12295). Alternatively: 2,3,4,5-Tetrahydrodipicolinate + NADP+ + H2O <=> (2S,4S)-4-Hydroxy-2,3,4,5-tetrahydrodipicolinate + NADPH + H+ (R04199, EC 1.17.1.8). Catalysed by 4-hydroxy-tetrahydrodipicolinate reductase: dapB.
5. 2,3,4,5-Tetrahydrodipicolinate => N-Succinyl-2-L-amino-6-oxoheptanedioate. Succinyl-CoA + 2,3,4,5-Tetrahydrodipicolinate + H2O <=> CoA + N-Succinyl-2-L-amino-6-oxoheptanedioate (R04365, EC 2.3.1.117). Catalysed by 2,3,4,5-tetrahydropyridine-2,6-dicarboxylate N-succinyltransferase: dapD (KBP30_30295).
6. N-Succinyl-2-L-amino-6-oxoheptanedioate => N-Succinyl-LL-2,6-diaminoheptanedioate. N-Succinyl-LL-2,6-diaminoheptanedioate + 2-Oxoglutarate <=> N-Succinyl-2-L-amino-6-oxoheptanedioate + L-Glutamate (R04475, EC 2.6.1.17). Catalysed by acetylornithine/N-succinyldiaminopimelate aminotransferase: KBP30_32315.
7. N-Succinyl-LL-2,6-diaminoheptanedioate => LL-2,6-Diaminoheptanedioate. N-Succinyl-LL-2,6-diaminoheptanedioate + H2O <=> Succinate + LL-2,6-Diaminoheptanedioate (R02734, EC 3.5.1.18). Catalysed by succinyl-diaminopimelate desuccinylase: dapE (KBP30_15565), dapE (KBP30_24920).
8. LL-2,6-Diaminoheptanedioate <=> meso-2,6-Diaminoheptanedioate (R02735, EC 5.1.1.7). Catalysed by diaminopimelate epimerase: dapF (KBP30_11965).
9. meso-2,6-Diaminoheptanedioate => L-Lysine. meso-2,6-Diaminoheptanedioate <=> L-Lysine + CO2 (R00451, EC 4.1.1.20). Catalysed by diaminopimelate decarboxylase: KBP30_35660.

Valine/isoleucine biosynthesis, pyruvate => valine / 2-oxobutanoate => isoleucine (module M00019, complete in this genome):
1. Pyruvate => (S)-2-Acetolactate. (S)-2-Acetolactate + CO2 <=> 2 Pyruvate (R00226, EC 2.2.1.6). Catalysed by acetolactate synthase I/II/III large subunit: KBP30_13390, KBP30_25660; acetolactate synthase I/III small subunit: ilvN (KBP30_13385).
2. (S)-2-Acetolactate <=> 3-Hydroxy-3-methyl-2-oxobutanoic acid (R05071, EC 1.1.1.86). Catalysed by ketol-acid reductoisomerase: ilvC (KBP30_13380).
3. 3-Hydroxy-3-methyl-2-oxobutanoic acid => (R)-2,3-Dihydroxy-3-methylbutanoate. (R)-2,3-Dihydroxy-3-methylbutanoate + NADP+ <=> 3-Hydroxy-3-methyl-2-oxobutanoic acid + NADPH + H+ (R04440, EC 1.1.1.86). Catalysed by ketol-acid reductoisomerase: ilvC.
  Alternative to steps 2-3: (S)-2-Acetolactate => (R)-2,3-Dihydroxy-3-methylbutanoate. (R)-2,3-Dihydroxy-3-methylbutanoate + NADP+ <=> (S)-2-Acetolactate + NADPH + H+ (R04439, EC 1.1.1.86). Catalysed by ketol-acid reductoisomerase: ilvC.
4. (R)-2,3-Dihydroxy-3-methylbutanoate => 3-Methyl-2-oxobutanoic acid. (R)-2,3-Dihydroxy-3-methylbutanoate <=> 3-Methyl-2-oxobutanoic acid + H2O (R04441, EC 4.2.1.9). Catalysed by dihydroxy-acid dehydratase: ilvD (KBP30_18610).
5. 3-Methyl-2-oxobutanoic acid <=> L-Valine. Reaction R01214.
6. New starting compound: 2-Oxobutanoate => (S)-2-Aceto-2-hydroxybutanoate. Pyruvate + 2-Oxobutanoate <=> (S)-2-Aceto-2-hydroxybutanoate + CO2 (R08648, EC 2.2.1.6). Catalysed by acetolactate synthase I/II/III large subunit: KBP30_13390, KBP30_25660; acetolactate synthase I/III small subunit: ilvN.
7. (S)-2-Aceto-2-hydroxybutanoate <=> (R)-3-Hydroxy-3-methyl-2-oxopentanoate (R05069, EC 1.1.1.86). Catalysed by ketol-acid reductoisomerase: ilvC.
8. (R)-3-Hydroxy-3-methyl-2-oxopentanoate => (R)-2,3-Dihydroxy-3-methylpentanoate. (R)-2,3-Dihydroxy-3-methylpentanoate + NADP+ <=> (R)-3-Hydroxy-3-methyl-2-oxopentanoate + NADPH + H+ (R05068, EC 1.1.1.86). Catalysed by ketol-acid reductoisomerase: ilvC.
9. (R)-2,3-Dihydroxy-3-methylpentanoate => (S)-3-Methyl-2-oxopentanoic acid. (R)-2,3-Dihydroxy-3-methylpentanoate <=> (S)-3-Methyl-2-oxopentanoic acid + H2O (R05070, EC 4.2.1.9). Catalysed by dihydroxy-acid dehydratase: ilvD.
10. (S)-3-Methyl-2-oxopentanoic acid <=> L-Isoleucine. Reaction R02199.

Glycolysis, core module involving three-carbon compounds (module M00002, complete in this genome):
1. Glycerone phosphate <=> D-Glyceraldehyde 3-phosphate. D-Glyceraldehyde 3-phosphate <=> Glycerone phosphate (R01015, EC 5.3.1.1). Catalysed by triosephosphate isomerase (TIM): tpiA (KBP30_30115).
2. D-Glyceraldehyde 3-phosphate <=> 3-Phospho-D-glyceroyl phosphate. D-Glyceraldehyde 3-phosphate + Orthophosphate + NAD+ <=> 3-Phospho-D-glyceroyl phosphate + NADH + H+ (R01061, EC 1.2.1.12). Catalysed by glyceraldehyde 3-phosphate dehydrogenase (phosphorylating): gap (KBP30_03140), KBP30_04420, gap (KBP30_30105).
3. 3-Phospho-D-glyceroyl phosphate <=> 3-Phospho-D-glycerate. ATP + 3-Phospho-D-glycerate <=> ADP + 3-Phospho-D-glyceroyl phosphate (R01512, EC 2.7.2.3). Catalysed by phosphoglycerate kinase: KBP30_30110.
4. 3-Phospho-D-glycerate <=> 2-Phospho-D-glycerate. 2-Phospho-D-glycerate <=> 3-Phospho-D-glycerate (R01518, EC 5.4.2.11). Catalysed by 2,3-bisphosphoglycerate-dependent phosphoglycerate mutase: KBP30_22385.
5. 2-Phospho-D-glycerate <=> Phosphoenolpyruvate. 2-Phospho-D-glycerate <=> Phosphoenolpyruvate + H2O (R00658, EC 4.2.1.11). Catalysed by enolase 1/2/3: eno (KBP30_24120).
6. Phosphoenolpyruvate => Pyruvate. ATP + Pyruvate <=> ADP + Phosphoenolpyruvate (R00200, EC 2.7.1.40). Catalysed by pyruvate kinase: pyk (KBP30_13875), pyk (KBP30_29735).

Histidine biosynthesis, PRPP => histidine (module M00026, complete in this genome):
1. 5-Phospho-alpha-D-ribose 1-diphosphate => 1-(5-Phospho-D-ribosyl)-ATP. 1-(5-Phospho-D-ribosyl)-ATP + Diphosphate <=> ATP + 5-Phospho-alpha-D-ribose 1-diphosphate (R01071, EC 2.4.2.17). Catalysed by ATP phosphoribosyltransferase: hisG (KBP30_33085).
2. 1-(5-Phospho-D-ribosyl)-ATP => Phosphoribosyl-AMP. 1-(5-Phospho-D-ribosyl)-ATP + H2O <=> Phosphoribosyl-AMP + Diphosphate (R04035, EC 3.6.1.31). Catalysed by phosphoribosyl-ATP pyrophosphohydrolase: KBP30_33080.
3. Phosphoribosyl-AMP => 5-(5-Phospho-D-ribosylaminoformimino)-1-(5-phosphoribosyl)-imidazole-4-carboxamide. Phosphoribosyl-AMP + H2O <=> 5-(5-Phospho-D-ribosylaminoformimino)-1-(5-phosphoribosyl)-imidazole-4-carboxamide (R04037, EC 3.5.4.19). Catalysed by phosphoribosyl-AMP cyclohydrolase: hisI (KBP30_29525).
4. 5-(5-Phospho-D-ribosylaminoformimino)-1-(5-phosphoribosyl)-imidazole-4-carboxamide => N-(5'-Phospho-D-1'-ribulosylformimino)-5-amino-1-(5''-phospho-D-ribosyl)-4-imidazolecarboxamide. Reaction R04640.
5. N-(5'-Phospho-D-1'-ribulosylformimino)-5-amino-1-(5''-phospho-D-ribosyl)-4-imidazolecarboxamide => D-erythro-1-(Imidazol-4-yl)glycerol 3-phosphate. N-(5'-Phospho-D-1'-ribulosylformimino)-5-amino-1-(5''-phospho-D-ribosyl)-4-imidazolecarboxamide + L-Glutamine <=> D-erythro-1-(Imidazol-4-yl)glycerol 3-phosphate + 1-(5'-Phosphoribosyl)-5-amino-4-imidazolecarboxamide + L-Glutamate (R04558, EC 4.3.2.10). Catalysed by imidazole glycerol-phosphate synthase subunit HisF: hisF (KBP30_29500); imidazole glycerol-phosphate synthase subunit HisH: hisH (KBP30_29485).
6. D-erythro-1-(Imidazol-4-yl)glycerol 3-phosphate => 3-(Imidazol-4-yl)-2-oxopropyl phosphate. Reaction R03457.
7. 3-(Imidazol-4-yl)-2-oxopropyl phosphate => L-Histidinol phosphate. L-Histidinol phosphate + 2-Oxoglutarate <=> 3-(Imidazol-4-yl)-2-oxopropyl phosphate + L-Glutamate (R03243, EC 2.6.1.9). Catalysed by histidinol-phosphate aminotransferase: KBP30_03725, hisC (KBP30_20580), KBP30_29470, cobC (KBP30_30805).
8. L-Histidinol phosphate => L-Histidinol. Reaction R03013.
9. L-Histidinol => L-Histidinal. L-Histidinol + NAD+ <=> L-Histidinal + NADH + H+ (R03012, EC 1.1.1.23). Catalysed by histidinol dehydrogenase: hisD (KBP30_29465).
10. L-Histidinal => L-Histidine. L-Histidinal + H2O + NAD+ <=> L-Histidine + NADH + H+ (R01163, EC 1.1.1.23). Catalysed by histidinol dehydrogenase: hisD.

Ornithine biosynthesis, glutamate => ornithine (module M00028, complete in this genome):
1. L-Glutamate => N-Acetyl-L-glutamate. Acetyl-CoA + L-Glutamate <=> CoA + N-Acetyl-L-glutamate (R00259, EC 2.3.1.1). Catalysed by N-acetylglutamate synthase: KBP30_15590.
2. N-Acetyl-L-glutamate => N-Acetyl-L-glutamate 5-phosphate. ATP + N-Acetyl-L-glutamate <=> ADP + N-Acetyl-L-glutamate 5-phosphate (R02649, EC 2.7.2.8). Catalysed by acetylglutamate kinase: argB (KBP30_32310).
3. N-Acetyl-L-glutamate 5-phosphate => N-Acetyl-L-glutamate 5-semialdehyde. N-Acetyl-L-glutamate 5-semialdehyde + Orthophosphate + NADP+ <=> N-Acetyl-L-glutamate 5-phosphate + NADPH + H+ (R03443, EC 1.2.1.38). Catalysed by N-acetyl-gamma-glutamyl-phosphate reductase: argC (KBP30_32300).
4. N-Acetyl-L-glutamate 5-semialdehyde => N-Acetylornithine. N-Acetylornithine + 2-Oxoglutarate <=> N-Acetyl-L-glutamate 5-semialdehyde + L-Glutamate (R02283, EC 2.6.1.11). Catalysed by acetylornithine/N-succinyldiaminopimelate aminotransferase: KBP30_32315.
5. N-Acetylornithine => L-Ornithine. N-Acetylornithine + H2O <=> Acetate + L-Ornithine (R00669, EC 3.5.1.16). Catalysed by acetylornithine deacetylase: argE (KBP30_09465).

Pentose phosphate pathway, non-oxidative phase, fructose-6P => ribose-5P (module M00007, complete in this genome):
1. D-Fructose 6-phosphate + D-Glyceraldehyde 3-phosphate <=> D-Erythrose 4-phosphate + D-Xylulose 5-phosphate (R01067, EC 2.2.1.1). Catalysed by transketolase: tkt (KBP30_30200).
2. D-Erythrose 4-phosphate + D-Fructose 6-phosphate <=> Sedoheptulose 7-phosphate + D-Glyceraldehyde 3-phosphate. Sedoheptulose 7-phosphate + D-Glyceraldehyde 3-phosphate <=> D-Erythrose 4-phosphate + D-Fructose 6-phosphate (R08575, EC 2.2.1.2). Catalysed by transaldolase: tal (KBP30_07950), tal (KBP30_30195).
3. Sedoheptulose 7-phosphate + D-Glyceraldehyde 3-phosphate <=> D-Ribose 5-phosphate + D-Xylulose 5-phosphate (R01641, EC 2.2.1.1). Catalysed by transketolase: tkt.
4. D-Xylulose 5-phosphate <=> D-Ribulose 5-phosphate. D-Ribulose 5-phosphate <=> D-Xylulose 5-phosphate (R01529, EC 5.1.3.1). Catalysed by ribulose-phosphate 3-epimerase: rpe (KBP30_32975).
5. D-Ribulose 5-phosphate <=> D-Ribose 5-phosphate. Reaction R01056.

Serine biosynthesis, glycerate-3P => serine (module M00020, complete in this genome):
1. 3-Phospho-D-glycerate <=> 3-Phosphonooxypyruvate. 3-Phospho-D-glycerate + NAD+ <=> 3-Phosphonooxypyruvate + NADH + H+ (R01513, EC 1.1.1.95). Catalysed by D-3-phosphoglycerate dehydrogenase / 2-oxoglutarate reductase: KBP30_38990.
2. 3-Phosphonooxypyruvate <=> O-Phospho-L-serine. O-Phospho-L-serine + 2-Oxoglutarate <=> 3-Phosphonooxypyruvate + L-Glutamate (R04173, EC 2.6.1.52). Catalysed by phosphoserine aminotransferase: serC (KBP30_22970).
3. O-Phospho-L-serine => L-Serine. O-Phospho-L-serine + H2O <=> L-Serine + Orthophosphate (R00582, EC 3.1.3.3). Catalysed by phosphoserine phosphatase: serB (KBP30_31055).

Citrate cycle, first carbon oxidation, oxaloacetate => 2-oxoglutarate (module M00010, complete in this genome):
1. Oxaloacetate + Acetyl-CoA => Citrate. Citrate + CoA <=> Acetyl-CoA + H2O + Oxaloacetate (R00351, EC 2.3.3.1). Catalysed by citrate synthase: KBP30_11755, KBP30_23035, KBP30_25840.
2. Citrate => Isocitrate. Citrate <=> cis-Aconitate + H2O (R01325, EC 4.2.1.3). Catalysed by aconitate hydratase A / 2-methylisocitrate dehydratase: acnA (KBP30_11110). Then: Isocitrate <=> cis-Aconitate + H2O (R01900, EC 4.2.1.3). Catalysed by aconitate hydratase A / 2-methylisocitrate dehydratase: acnA. Alternatively: Citrate <=> Isocitrate (R01324, EC 4.2.1.3). Catalysed by aconitate hydratase A / 2-methylisocitrate dehydratase: acnA.
3. Isocitrate => 2-Oxoglutarate. Isocitrate + NADP+ <=> Oxalosuccinate + NADPH + H+ (R01899, EC 1.1.1.42). Catalysed by isocitrate dehydrogenase: KBP30_06960. Then: Oxalosuccinate <=> 2-Oxoglutarate + CO2 (R00268, EC 1.1.1.42). Catalysed by isocitrate dehydrogenase: KBP30_06960. Alternatively: Isocitrate + NADP+ <=> 2-Oxoglutarate + CO2 + NADPH + H+ (R00267, EC 1.1.1.42). Catalysed by isocitrate dehydrogenase: KBP30_06960.

Proline biosynthesis, glutamate => proline (module M00015, complete in this genome):
1. L-Glutamate => L-Glutamyl 5-phosphate. ATP + L-Glutamate <=> ADP + L-Glutamyl 5-phosphate (R00239, EC 2.7.2.11). Catalysed by glutamate 5-kinase: proB (KBP30_26615).
2. L-Glutamyl 5-phosphate => L-Glutamate 5-semialdehyde. L-Glutamate 5-semialdehyde + Orthophosphate + NADP+ <=> L-Glutamyl 5-phosphate + NADPH + H+ (R03313, EC 1.2.1.41). Catalysed by glutamate-5-semialdehyde dehydrogenase: KBP30_26625.
3. L-Glutamate 5-semialdehyde => (S)-1-Pyrroline-5-carboxylate. L-Glutamate 5-semialdehyde <=> (S)-1-Pyrroline-5-carboxylate + H2O (R03314). Non-enzymatic.
4. (S)-1-Pyrroline-5-carboxylate => L-Proline. L-Proline + NADP+ <=> (S)-1-Pyrroline-5-carboxylate + NADPH + H+ (R01251, EC 1.5.1.2). Catalysed by pyrroline-5-carboxylate reductase: proC (KBP30_18590).

Arginine biosynthesis, ornithine => arginine (module M00844, complete in this genome):
1. Carbamoyl phosphate + L-Ornithine => L-Citrulline. Carbamoyl phosphate + L-Ornithine <=> Orthophosphate + L-Citrulline (R01398, EC 2.1.3.3). Catalysed by ornithine carbamoyltransferase: argF (KBP30_11250).
2. L-Citrulline + L-Aspartate => N-(L-Arginino)succinate. ATP + L-Citrulline + L-Aspartate <=> AMP + Diphosphate + N-(L-Arginino)succinate (R01954, EC 6.3.4.5). Catalysed by argininosuccinate synthase: KBP30_32400.
3. N-(L-Arginino)succinate => L-Arginine + Fumarate. N-(L-Arginino)succinate <=> Fumarate + L-Arginine (R01086, EC 4.3.2.1). Catalysed by argininosuccinate lyase: argH (KBP30_28220), argH (KBP30_32405).

Shikimate pathway, phosphoenolpyruvate + erythrose-4P => chorismate (module M00022, partly present):
1. Phosphoenolpyruvate + D-Erythrose 4-phosphate => 2-Dehydro-3-deoxy-D-arabino-heptonate 7-phosphate. Phosphoenolpyruvate + D-Erythrose 4-phosphate + H2O <=> 2-Dehydro-3-deoxy-D-arabino-heptonate 7-phosphate + Orthophosphate (R01826, EC 2.5.1.54). Catalysed by 3-deoxy-7-phosphoheptulonate synthase: KBP30_09980, KBP30_28205.
2. 2-Dehydro-3-deoxy-D-arabino-heptonate 7-phosphate => 3-Dehydroquinate. 2-Dehydro-3-deoxy-D-arabino-heptonate 7-phosphate <=> 3-Dehydroquinate + Orthophosphate (R03083, EC 4.2.3.4). Catalysed by 3-dehydroquinate synthase: aroB (KBP30_32860).
3. 3-Dehydroquinate => 3-Dehydroshikimate. 3-Dehydroquinate <=> 3-Dehydroshikimate + H2O (R03084, EC 4.2.1.10). Catalysed by 3-dehydroquinate dehydratase II: aroQ (KBP30_30025).
4. 3-Dehydroshikimate => Shikimate. Reaction R02413.
5. Shikimate => Shikimate 3-phosphate. ATP + Shikimate <=> ADP + Shikimate 3-phosphate (R02412, EC 2.7.1.71). Catalysed by shikimate kinase: KBP30_32855.
6. Shikimate 3-phosphate => 5-O-(1-Carboxyvinyl)-3-phosphoshikimate. Phosphoenolpyruvate + Shikimate 3-phosphate <=> Orthophosphate + 5-O-(1-Carboxyvinyl)-3-phosphoshikimate (R03460, EC 2.5.1.19). Catalysed by 3-phosphoshikimate 1-carboxyvinyltransferase: aroA (KBP30_15145), aroA (KBP30_25720).
7. 5-O-(1-Carboxyvinyl)-3-phosphoshikimate => Chorismate. 5-O-(1-Carboxyvinyl)-3-phosphoshikimate <=> Chorismate + Orthophosphate (R01714, EC 4.2.3.5). Catalysed by chorismate synthase: aroC (KBP30_09970), aroC (KBP30_32850).

Methionine biosynthesis, aspartate => homoserine => methionine (module M00017, partly present):
1. L-Aspartate => 4-Phospho-L-aspartate. Reaction R00480 (KBP30_22280), as in step 1 of module M00016.
2. 4-Phospho-L-aspartate => L-Aspartate 4-semialdehyde. Reaction R02291 (KBP30_26315), as in step 2 of module M00016.
3. L-Aspartate 4-semialdehyde => L-Homoserine. Reaction R01773 or R01775.
4. L-Homoserine => O-Succinyl-L-homoserine. Reaction R01777.
5. O-Succinyl-L-homoserine => L-Cystathionine. O-Succinyl-L-homoserine + L-Cysteine <=> L-Cystathionine + Succinate (R03260, EC 2.5.1.48). Catalysed by cystathionine gamma-synthase: KBP30_16285.
6. From the product of step 3: L-Homoserine => O-Phospho-L-homoserine. ATP + L-Homoserine <=> ADP + O-Phospho-L-homoserine (R01771, EC 2.7.1.39). Catalysed by homoserine kinase: thrB (KBP30_14195).
7. O-Phospho-L-homoserine => L-Cystathionine. Reaction R13363.
8. L-Cystathionine => L-Homocysteine. Reaction R01286.
9. L-Homocysteine => L-Methionine. 5-Methyltetrahydrofolate + L-Homocysteine <=> Tetrahydrofolate + L-Methionine (R00946, EC 2.1.1.13). Catalysed by 5-methyltetrahydrofolate--homocysteine methyltransferase: metH (KBP30_31875).

Phenylalanine biosynthesis, chorismate => phenylpyruvate => phenylalanine (module M00024, partly present):
1. Chorismate <=> Prephenate (R01715, EC 5.4.99.5). Catalysed by chorismate mutase: aroH (KBP30_31290).
2. Prephenate => Phenylpyruvate. Prephenate <=> Phenylpyruvate + H2O + CO2 (R01373, EC 4.2.1.51). Catalysed by prephenate dehydratase: pheA (KBP30_20490).
3. Phenylpyruvate => L-Phenylalanine. L-Phenylalanine + 2-Oxoglutarate <=> Phenylpyruvate + L-Glutamate (R00694, EC 2.6.1.1, 2.6.1.9). Catalysed by aspartate aminotransferase: KBP30_09645, KBP30_17615; histidinol-phosphate aminotransferase: KBP30_03725, hisC, KBP30_29470, cobC.

Tyrosine biosynthesis, chorismate => HPP => tyrosine (module M00025, partly present):
1. Chorismate => Prephenate. Reaction R01715 (aroH), as in step 1 of module M00024.
2. Prephenate => 3-(4-Hydroxyphenyl)pyruvate. Prephenate + NAD+ <=> 3-(4-Hydroxyphenyl)pyruvate + CO2 + NADH + H+ (R01728, EC 1.3.1.12). Catalysed by prephenate dehydrogenase: KBP30_09975, KBP30_31295.
3. 3-(4-Hydroxyphenyl)pyruvate => L-Tyrosine. L-Tyrosine + 2-Oxoglutarate <=> 3-(4-Hydroxyphenyl)pyruvate + L-Glutamate (R00734, EC 2.6.1.1, 2.6.1.9). Catalysed by aspartate aminotransferase: KBP30_09645, KBP30_17615; histidinol-phosphate aminotransferase: KBP30_03725, hisC, KBP30_29470, cobC.

Formaldehyde assimilation, ribulose monophosphate pathway (module M00345, partly present):
1. D-Ribulose 5-phosphate + Formaldehyde <=> D-arabino-Hex-3-ulose 6-phosphate. Reaction R05338.
2. D-arabino-Hex-3-ulose 6-phosphate <=> D-Fructose 6-phosphate. Reaction R05339.
3. D-Fructose 6-phosphate <=> D-Fructose 1,6-bisphosphate. ATP + D-Fructose 6-phosphate <=> ADP + D-Fructose 1,6-bisphosphate (R00756, EC 2.7.1.11). Catalysed by ATP-dependent phosphofructokinase / diphosphate-dependent phosphofructokinase: KBP30_13860, KBP30_29115, KBP30_34330.
4. D-Fructose 1,6-bisphosphate <=> D-Glyceraldehyde 3-phosphate. D-Fructose 1,6-bisphosphate <=> Glycerone phosphate + D-Glyceraldehyde 3-phosphate (R01068, EC 4.1.2.13). Catalysed by fructose-bisphosphate aldolase, class II: fbaA (KBP30_22145), KBP30_35200.

Further reactions:
  N-Acetyl-L-citrulline => L-Citrulline. N-Acetyl-L-citrulline + H2O <=> Acetate + L-Citrulline (R09107, EC 3.5.1.16). Catalysed by acetylornithine deacetylase: argE.
  L-Methionine => S-Adenosyl-L-methionine. Orthophosphate + Diphosphate + S-Adenosyl-L-methionine <=> ATP + L-Methionine + H2O (R00177, EC 2.5.1.6). Catalysed by S-adenosylmethionine synthetase: metK (KBP30_03720), metK (KBP30_10000), metK (KBP30_32950).
  Indoleglycerol phosphate => L-Tryptophan. L-Serine + Indoleglycerol phosphate <=> L-Tryptophan + D-Glyceraldehyde 3-phosphate + H2O (R02722, EC 4.2.1.20). Catalysed by tryptophan synthase alpha chain: trpA (KBP30_29560), trpA (KBP30_41130); tryptophan synthase beta chain: trpB (KBP30_29555); tryptophan synthase beta chain: KBP30_33640.
  LysW-gamma-L-alpha-aminoadipyl 6-phosphate => LysW-gamma-L-alpha-aminoadipate 6-semialdehyde. LysW-gamma-L-alpha-aminoadipyl 6-phosphate + NADPH + H+ <=> LysW-gamma-L-alpha-aminoadipate 6-semialdehyde + NADP+ + Orthophosphate (R09777, EC 1.2.1.103). Catalysed by [amino group carrier protein]-6-phospho-L-2-aminoadipate/5-phospho-L-glutamate reductase: argC (KBP30_09685).
  O-Phospho-L-homoserine => L-Threonine. O-Phospho-L-homoserine + H2O <=> L-Threonine + Orthophosphate (R01466, EC 4.2.3.1). Catalysed by threonine synthase: thrC (KBP30_14200), thrC (KBP30_22620).
  LysW-L-glutamyl 5-phosphate => LysW-L-glutamate 5-semialdehyde. LysW-L-glutamyl 5-phosphate + NADPH + H+ <=> LysW-L-glutamate 5-semialdehyde + NADP+ + Orthophosphate (R10931, EC 1.2.1.106). Catalysed by [amino group carrier protein]-6-phospho-L-2-aminoadipate/5-phospho-L-glutamate reductase: argC.
  (R)-2-Methylmalate => 2-Methylmaleate. (R)-2-Methylmalate <=> 2-Methylmaleate + H2O (R03896, EC 4.2.1.35). Catalysed by 3-isopropylmalate/(R)-2-methylmalate dehydratase large subunit: leuC (KBP30_13100); 3-isopropylmalate/(R)-2-methylmalate dehydratase small subunit: leuD (KBP30_13095).
  2-Methylmaleate => D-erythro-3-Methylmalate. 2-Methylmaleate + H2O <=> D-erythro-3-Methylmalate (R03898, EC 4.2.1.35). Catalysed by 3-isopropylmalate/(R)-2-methylmalate dehydratase large subunit: leuC; 3-isopropylmalate/(R)-2-methylmalate dehydratase small subunit: leuD.
  L-Arogenate => L-Phenylalanine. L-Arogenate <=> L-Phenylalanine + H2O + CO2 (R00691, EC 4.2.1.51). Catalysed by prephenate dehydratase: pheA.
  Pyruvate => Oxaloacetate. ATP + Pyruvate + HCO3- <=> ADP + Orthophosphate + Oxaloacetate (R00344, EC 6.4.1.1). Catalysed by pyruvate carboxylase: KBP30_04895.
  3-Methyl-2-oxobutanoic acid => alpha-Isopropylmalate. alpha-Isopropylmalate + CoA <=> Acetyl-CoA + 3-Methyl-2-oxobutanoic acid + H2O (R01213, EC 2.3.3.13). Catalysed by 2-isopropylmalate synthase: cimA (KBP30_13280), leuA (KBP30_26950).
  alpha-Isopropylmalate => (2R,3S)-3-Isopropylmalate. (2R,3S)-3-Isopropylmalate <=> alpha-Isopropylmalate (R10170, EC 4.2.1.33). Catalysed by 3-isopropylmalate/(R)-2-methylmalate dehydratase large subunit: leuC; 3-isopropylmalate/(R)-2-methylmalate dehydratase small subunit: leuD.
  L-Aspartate <=> Oxaloacetate. L-Aspartate + 2-Oxoglutarate <=> Oxaloacetate + L-Glutamate (R00355, EC 2.6.1.1). Catalysed by aspartate aminotransferase: KBP30_09645, KBP30_17615.
  L-Aspartate => L-Asparagine. ATP + L-Aspartate + L-Glutamine + H2O <=> AMP + Diphosphate + L-Asparagine + L-Glutamate (R00578, EC 6.3.5.4). Catalysed by asparagine synthase (glutamine-hydrolysing): asnB (KBP30_01660), asnB (KBP30_09300), asnB (KBP30_10005), asnB (KBP30_11455), KBP30_22720, asnB (KBP30_35575), KBP30_35770, asnB (KBP30_35950), asnB (KBP30_37030).
  L-Glutamate => L-Glutamine. ATP + L-Glutamate + Ammonia <=> ADP + Orthophosphate + L-Glutamine (R00253, EC 6.3.1.2). Catalysed by glutamine synthetase: KBP30_07340, glnA (KBP30_28505), KBP30_28640, glnA (KBP30_28690), KBP30_32125.
  L-Glutamine => L-Glutamate. 2 L-Glutamate + NADP+ <=> L-Glutamine + 2-Oxoglutarate + NADPH + H+ (R00114, EC 1.4.1.13). Catalysed by glutamate synthase (NADPH) large chain: gltB (KBP30_29615); glutamate synthase (NADPH) small chain: KBP30_29620, KBP30_29940.
  2-Oxoglutarate <=> L-Glutamate. L-Alanine + 2-Oxoglutarate <=> Pyruvate + L-Glutamate (R00258, EC 2.6.1.2). Catalysed by alanine-synthesizing transaminase: KBP30_10095, KBP30_16185.
  (S)-1-Pyrroline-5-carboxylate => L-Proline. L-Proline + NAD+ <=> (S)-1-Pyrroline-5-carboxylate + NADH + H+ (R01248, EC 1.5.1.2). Catalysed by pyrroline-5-carboxylate reductase: proC.
  L-Histidinol => L-Histidine. L-Histidinol + 2 NAD+ + H2O <=> L-Histidine + 2 NADH + 2 H+ (R01158, EC 1.1.1.23). Catalysed by histidinol dehydrogenase: hisD.

Modules complete in this genome:
  Valine/isoleucine biosynthesis, pyruvate => valine / 2-oxobutanoate => isoleucine (M00019)
  Serine biosynthesis, glycerate-3P => serine (M00020)
  Tryptophan biosynthesis, chorismate => tryptophan (M00023)
  Histidine biosynthesis, PRPP => histidine (M00026)
  Ornithine biosynthesis, glutamate => ornithine (M00028)
  Ectoine biosynthesis, aspartate => ectoine (M00033)
  Citrate cycle, first carbon oxidation, oxaloacetate => 2-oxoglutarate (M00010)
  Glycolysis, core module involving three-carbon compounds (M00002)
  Pentose phosphate pathway, non-oxidative phase, fructose-6P => ribose-5P (M00007)
  Proline biosynthesis, glutamate => proline (M00015)
  Lysine biosynthesis, succinyl-DAP pathway, aspartate => lysine (M00016)
  Isoleucine biosynthesis, threonine => 2-oxobutanoate => isoleucine (M00570)
  Leucine biosynthesis, 2-oxoisovalerate => 2-oxoisocaproate (M00432)
  Arginine biosynthesis, ornithine => arginine (M00844)
